CoA synthesis in Mycoplasma hyopneumoniae 7448
Subsystem of AGORA2 Mycoplasma hyopneumoniae 7448, a genome-scale metabolic model of Mycoplasma hyopneumoniae 7448, version 2.01. It holds 6 reactions and 1 gene.
Reactions are grouped by the subsystem they have in other AGORA2 strains.

reaction | equation | compartment | EC | gene rule | PMID
acyl-carrier protein synthase | apoprotein + CoA -> acyl carrier protein + H+ + adenosine 3,5-bismonophosphate(4-) | cytoplasm | 2.7.8.7 | - | -
Pantothenate Kinase | ATP + (R)-Pantothenate -> D-4-Phosphopantothenate + ADP + H+ | cytoplasm | 2.7.1.33 | - | -
Phosphopantothenate-Cysteine Ligase | D-4-Phosphopantothenate + ATP + L-cysteine -> N-((R)-4-Phosphopantothenoyl)-L-cysteine + AMP + H+ + Diphosphate | cytoplasm | 6.3.2.-, 6.3.2.5 | - | -
Phosphopantothenoylcysteine Decarboxylase | N-((R)-4-Phosphopantothenoyl)-L-cysteine + H+ -> CO2 + Pantetheine 4-phosphate | cytoplasm | 4.1.1.36 | - | -
Phosphopantetheine Adenylyltransferase (Ec 2.7.7.3) | ATP + H+ + Pantetheine 4-phosphate -> Dephospho-CoA + Diphosphate | cytoplasm | - | - | -
Dephospho Coenzyme A Kinase | ATP + Dephospho-CoA -> ADP + CoA + H+ | cytoplasm | 2.7.1.24 | 262722.5.403_12.peg | -